Biotin metabolism in Eubacterium rectale DSM 17629
Subsystem of Path2Models BMID000000142384, a genome-scale metabolic model of Eubacterium rectale DSM 17629. It holds 9 reactions and 7 genes.
The model assigns no subsystems; reactions are grouped by the KEGG pathway of their KEGG reaction, so a group may be only a fragment of its pathway. Arrows are two-way because the pipeline did not curate directions.

- H(+) + AMP + Holo-[carboxylase] <-> biotinyl-5'-AMP + Apo-[carboxylase] in the intracellular. Biotinyl-5'-AMP:apo-[carboxylase] ligase (AMP-forming) (EC 6.3.4.10, 6.3.4.11, 6.3.4.15, 6.3.4.9), encoded by EUR_28940.
- H(+) + ATP + biotin <-> diphosphate(3-) + biotinyl-5'-AMP in the intracellular. biotin:CoA ligase (AMP-forming) (EC 6.2.1.11, 6.3.4.10, 6.3.4.11, 6.3.4.15, 6.3.4.9), encoded by EUR_28940.
- 2 H(+) + dethiobiotin(1-) + 2 S-adenosyl-L-methionine + 2 e(-) + a sulfur acceptor <-> biotin + 2 5'-deoxyadenosine + 2 L-methionine zwitterion in the intracellular. dethiobiotin:sulfur sulfurtransferase (EC 2.8.1.6), encoded by EUR_19710 or EUR_31360.
- H(+) + NADPH + 3-Ketoglutaryl-[acp] methyl ester <-> NADP(+) + 3-Hydroxyglutaryl-[acp] methyl ester in the intracellular. 3-hydroxyglutaryl-[acp]-methyl-ester:NADP+ oxidoreductase (EC 1.1.1.100), encoded by EUR_06150 or EUR_08150.
- H2O + Enoylglutaryl-[acp] methyl ester <-> 3-Hydroxyglutaryl-[acp] methyl ester in the intracellular. 3-hydroxyglutaryl-[acp]-methyl-ester hydro-lyase (EC 4.2.1.59), encoded by EUR_06170.
- H(+) + NADPH + 3-Ketopimeloyl-[acp] methyl ester <-> NADP(+) + 3-Hydroxypimeloyl-[acp] methyl ester in the intracellular. 3-hydroxypimeloyl-[acp]-methyl-ester:NADP+ oxidoreductase (EC 1.1.1.100), encoded by EUR_06150 or EUR_08150.
- H2O + Enoylpimeloyl-[acp] methyl ester <-> 3-Hydroxypimeloyl-[acp] methyl ester in the intracellular. 3-hydroxypimeloyl-[acp]-methyl-ester hydro-lyase (EC 4.2.1.59), encoded by EUR_06170.
- CO(2) + holo-[acyl-carrier protein] + 3-Ketopimeloyl-[acp] methyl ester <-> carboxyacetyl-[acyl-carrier protein] + Glutaryl-[acp] methyl ester in the intracellular. glutaryl-[acp]-methyl-ester:malonyl-[acyl-carrier protein] C-acyltransferase (decarboxylating) (EC 2.3.1.179, 2.3.1.41), encoded by EUR_06160.
- CO(2) + holo-[acyl-carrier protein] + 3-Ketoglutaryl-[acp] methyl ester <-> carboxyacetyl-[acyl-carrier protein] + Malonyl-[acp] methyl ester in the intracellular. malonyl-[acyl-carrier protein]-methyl-ester:malonyl-[acyl-carrier protein] C-acyltransferase (EC 2.3.1.179, 2.3.1.41), encoded by EUR_06160.